One subsystem of Pseudomonas_aeruginosa_H47921_SEED_model (liaochen1988/Source_code_for_Pseudomonas_Metabolomics_Paper), a genome-scale metabolic model of Pseudomonas aeruginosa: 7 reactions and 10 genes.
The model file names no subsystems; reactions are grouped by the subsystem or pathway that their identifiers have in BiGG, VMH, KEGG or MetaCyc, so a group may be only a fragment of its pathway.

reaction | equation | compartment | EC | gene rule | PMID
chenodeoxycholoyltaurine amidohydrolase | H2O + Taurochenodeoxycholate <-> Taurine + Chenodiol | cytosol_0 | 3.5.1.24, 3.5.1.74 | fig|287.6621.peg.4932 or fig|287.6621.peg.6408 or fig|287.6621.peg.5770 or fig|287.6621.peg.6352 | -
Taurocholate amidohydrolase | H2O + Taurocholate <-> Taurine + Cholate | cytosol_0 | 3.5.1.24 | fig|287.6621.peg.6352 or fig|287.6621.peg.5770 or fig|287.6621.peg.6408 or fig|287.6621.peg.4932 | -
choloyl-CoA hydrolase | H2O + Choloyl-CoA <-> CoA + 2 H+ + Cholate | cytosol_0 | 3.1.2.27 | fig|287.6621.peg.5000 | -
Glycocholate amidohydrolase | H2O + Glycocholate <-> Glycine + Cholate | cytosol_0 | 3.5.1.24 | fig|287.6621.peg.4932 or fig|287.6621.peg.6352 or fig|287.6621.peg.5770 or fig|287.6621.peg.6408 | -
Glycochenodeoxycholate amidohydrolase | H2O + Glycochenodeoxycholate <-> Glycine + Chenodiol | cytosol_0 | 3.5.1.24 | fig|287.6621.peg.5770 or fig|287.6621.peg.6408 or fig|287.6621.peg.6352 or fig|287.6621.peg.4932 | -
3alpha 7alpha 12alpha 24 tetrahydroxy 5beta cholestanoyl CoA NAD oxidoreductase | NAD + 3alpha,7alpha,12alpha,24-Tetrahydroxy-5beta-cholestanoyl-CoA <-> NADH + H+ + 3alpha,7alpha,12alpha-Trihydroxy-5beta-24-oxocholestanoyl-CoA | cytosol_0 | 1.1.1.35 | fig|287.6621.peg.3842 or fig|287.6621.peg.2811 or fig|287.6621.peg.3954 or fig|287.6621.peg.6041 or fig|287.6621.peg.2140 | -
3alpha 7alpha 24 trihydroxy 5beta cholestanoyl CoA NAD oxidoreductase | NAD + 3alpha,7alpha,24-Trihydroxy-5beta-cholestanoyl-CoA <-> NADH + H+ + 3alpha,7alpha-Dihydroxy-5beta-24-oxocholestanoyl-CoA | cytosol_0 | 1.1.1.35 | fig|287.6621.peg.3842 or fig|287.6621.peg.2811 or fig|287.6621.peg.3954 or fig|287.6621.peg.6041 or fig|287.6621.peg.2140 | -

Subsystem: Primary bile acid biosynthesis